Fatty acid synthesis in Haemophilus parainfluenzae ATCC 33392
Subsystem of AGORA2 Haemophilus parainfluenzae ATCC 33392, a genome-scale metabolic model of Haemophilus parainfluenzae ATCC 33392, version 2.01. It holds 102 reactions and 9 genes.
Reactions are grouped by the subsystem they have in other AGORA2 strains.

1. enoyl-[acyl-carrier-protein] reductase (NADH) (n-C10:0) (EAR100x), EC 1.3.1.9
   H+ + NADH + trans-Dec-2-enoyl-[acyl-carrier protein] → Decanoyl-ACP (n-C10:0ACP) + NAD+  (cytoplasm)
   Genes: HMPREF9953_RS04850

2. 3-oxoacyl-[acyl-carrier-protein] synthase (n-C12:0) (3OAS120), EC 2.3.1.41
   Decanoyl-ACP (n-C10:0ACP) + H+ + Malonyl-[acyl-carrier protein] → 3-Oxododecanoyl-[acyl-carrier protein] + acyl carrier protein + CO2  (cytoplasm)
   Genes: (HMPREF9953_RS06235 and unknown gene) or HMPREF9953_RS02180

3. 3-oxoacyl-[acyl-carrier-protein] reductase (n-C12:0) (3OAR120), EC 1.1.1.100
   3-Oxododecanoyl-[acyl-carrier protein] + H+ + NADPH ⇌ (R)-3-Hydroxydodecanoyl-[acyl-carrier protein] + NADP+  (cytoplasm)
   Genes: HMPREF9953_RS06245

4. Fatty-acyl-ACP synthase (n-C14:0ACP), reversed (FAS140ACPrev)
   acyl carrier protein + CO2 + H2O + Myristoyl-ACP (n-C14:0ACP) + 2 NADP+ → Dodecanoyl-ACP (n-C12:0ACP) + 3 H+ + Malonyl-[acyl-carrier protein] + 2 NADPH  (cytoplasm)

5. 3-oxoacyl-[acyl-carrier-protein] synthase (n-C14:0) (3OAS140), EC 2.3.1.41
   Dodecanoyl-ACP (n-C12:0ACP) + H+ + Malonyl-[acyl-carrier protein] → 3-Oxotetradecanoyl-[acyl-carrier protein] + acyl carrier protein + CO2  (cytoplasm)
   Genes: (HMPREF9953_RS06235 and unknown gene) or HMPREF9953_RS02180

6. 3-oxoacyl-[acyl-carrier-protein] reductase (n-C14:0) (3OAR140), EC 1.1.1.100
   3-Oxotetradecanoyl-[acyl-carrier protein] + H+ + NADPH ⇌ (R)-3-Hydroxytetradecanoyl-[acyl-carrier protein] + NADP+  (cytoplasm)
   Genes: HMPREF9953_RS06245

7. 3-oxoacyl-[acyl-carrier-protein] synthase (n-C10:0) (3OAS100), EC 2.3.1.41
   H+ + Malonyl-[acyl-carrier protein] + Octanoyl-ACP (n-C8:0ACP) → 3-Oxodecanoyl-[acyl-carrier protein] + acyl carrier protein + CO2  (cytoplasm)
   Genes: (HMPREF9953_RS06235 and unknown gene) or HMPREF9953_RS02180

8. 3-oxoacyl-[acyl-carrier-protein] reductase (n-C10:0) (3OAR100), EC 1.1.1.100
   3-Oxodecanoyl-[acyl-carrier protein] + H+ + NADPH ⇌ (R)-3-Hydroxydecanoyl-[acyl-carrier protein] + NADP+  (cytoplasm)
   Genes: HMPREF9953_RS06245

9. 10-methyl-undecanoyl-ACPmalonyl-[acyl-carrier-protein] C-acyltransferase (decarboxylating) (3OAS10M11), EC 2.3.1.41
   10-methyl-undecanoyl-ACP + H+ + Malonyl-[acyl-carrier protein] → 12-methyl-3-oxo-tridecanoyl-ACP + acyl carrier protein + CO2  (cytoplasm)
   Genes: unknown gene and HMPREF9953_RS06235

10. 12-methyl-3-oxo-tridecanoyl-ACPNADP+ oxidoreductase (3OAR12M13), EC 1.1.1.100
   12-methyl-3-oxo-tridecanoyl-ACP + H+ + NADPH ⇌ 12-methyl-3-hydroxy-tridecanoyl-ACP + NADP+  (cytoplasm)
   Genes: HMPREF9953_RS06245

11. 10-methyl-dodecanoyl-ACPmalonyl-[acyl-carrier-protein] C-acyltransferase (decarboxylating) (3OAS10M12), EC 2.3.1.41
   10-methyl-dodecanoyl-ACP + H+ + Malonyl-[acyl-carrier protein] → 12-methyl-3-oxo-tetra-decanoyl-ACP + acyl carrier protein + CO2  (cytoplasm)
   Genes: unknown gene and HMPREF9953_RS06235

12. 12-methyl-3-oxo-tetra-decanoyl-ACPNADP+ oxidoreductase (3OAR12M14), EC 1.1.1.100
   12-methyl-3-oxo-tetra-decanoyl-ACP + H+ + NADPH ⇌ 12-methyl-3-hydroxy-tetra-decanoyl-ACP + NADP+  (cytoplasm)
   Genes: HMPREF9953_RS06245

13. 12-methyl-3-hydroxy-tetra-decanoyl-ACP hydro-lyase (3HAD12M14), EC 4.2.1.59
   12-methyl-3-hydroxy-tetra-decanoyl-ACP → 12-methyl-trans-tetra-dec-2-enoyl-ACP + H2O  (cytoplasm)

14. 12-methyl-trans-tetra-dec-2-enoyl-ACPNAD+ oxidoreductase (A-specific) (EAR12M14x), EC 1.3.1.9
   12-methyl-trans-tetra-dec-2-enoyl-ACP + H+ + NADH → 12-methyl-tetra-decanoyl-ACP + NAD+  (cytoplasm)
   Genes: HMPREF9953_RS04850

15. 12-methyl-tetra-decanoyl-ACPmalonyl-[acyl-carrier-protein] C-acyltransferase (decarboxylating) (3OAS12M14), EC 2.3.1.41
   12-methyl-tetra-decanoyl-ACP + H+ + Malonyl-[acyl-carrier protein] → 14-methyl-3-oxo-hexa-decanoyl-ACP + acyl carrier protein + CO2  (cytoplasm)
   Genes: unknown gene and HMPREF9953_RS06235

16. 14-methyl-3-oxo-hexa-decanoyl-ACPNADP+ oxidoreductase (3OAR14M16), EC 1.1.1.100
   14-methyl-3-oxo-hexa-decanoyl-ACP + H+ + NADPH ⇌ 14-methyl-3-hydroxy-hexa-decanoyl-ACP + NADP+  (cytoplasm)
   Genes: HMPREF9953_RS06245

17. 14-methyl-3-hydroxy-hexa-decanoyl-ACP hydro-lyase (3HAD14M16), EC 4.2.1.59
   14-methyl-3-hydroxy-hexa-decanoyl-ACP → 14-methyl-trans-hexa-dec-2-enoyl-ACP + H2O  (cytoplasm)

18. 14-methyl-trans-hexa-dec-2-enoyl-ACPNAD+ oxidoreductase (A-specific) (EAR14M16x), EC 1.3.1.9
   14-methyl-trans-hexa-dec-2-enoyl-ACP + H+ + NADH → 14-methyl-hexa-decanoyl-ACP + NAD+  (cytoplasm)
   Genes: HMPREF9953_RS04850

19. 11-methyl-dodecanoyl-ACPmalonyl-[acyl-carrier-protein] C-acyltransferase (decarboxylating) (3OAS11M12), EC 2.3.1.41
   11-methyl-dodecanoyl-ACP + H+ + Malonyl-[acyl-carrier protein] → 13-methyl-3-oxo-tetra-decanoyl-ACP + acyl carrier protein + CO2  (cytoplasm)
   Genes: HMPREF9953_RS06235 and unknown gene

20. 13-methyl-3-oxo-tetra-decanoyl-ACPNADP+ oxidoreductase (3OAR13M14), EC 1.1.1.100
   13-methyl-3-oxo-tetra-decanoyl-ACP + H+ + NADPH ⇌ 13-methyl-3-hydroxy-tetra-decanoyl-ACP + NADP+  (cytoplasm)
   Genes: HMPREF9953_RS06245

21. 13-methyl-3-hydroxy-tetra-decanoyl-ACP hydro-lyase (3HAD13M14), EC 4.2.1.59
   13-methyl-3-hydroxy-tetra-decanoyl-ACP → 13-methyl-trans-tetra-dec-2-enoyl-ACP + H2O  (cytoplasm)

22. 13-methyl-trans-tetra-dec-2-enoyl-ACPNAD+ oxidoreductase (A-specific) (EAR13M14x), EC 1.3.1.9
   13-methyl-trans-tetra-dec-2-enoyl-ACP + H+ + NADH → 13-methyl-tetra-decanoyl-ACP + NAD+  (cytoplasm)
   Genes: HMPREF9953_RS04850

23. 13-methyl-tetra-decanoyl-ACPmalonyl-[acyl-carrier-protein] C-acyltransferase (decarboxylating) (3OAS13M14), EC 2.3.1.41
   13-methyl-tetra-decanoyl-ACP + H+ + Malonyl-[acyl-carrier protein] → 15-methyl-3-oxo-hexa-decanoyl-ACP + acyl carrier protein + CO2  (cytoplasm)
   Genes: unknown gene and HMPREF9953_RS06235

24. 15-methyl-3-oxo-hexa-decanoyl-ACPNADP+ oxidoreductase (3OAR15M16), EC 1.1.1.100
   15-methyl-3-oxo-hexa-decanoyl-ACP + H+ + NADPH ⇌ 15-methyl-3-hydroxy-hexa-decanoyl-ACP + NADP+  (cytoplasm)
   Genes: HMPREF9953_RS06245

25. 15-methyl-3-hydroxy-hexa-decanoyl-ACP hydro-lyase (3HAD15M16), EC 4.2.1.59
   15-methyl-3-hydroxy-hexa-decanoyl-ACP → 15-methyl-trans-hexa-dec-2-enoyl-ACP + H2O  (cytoplasm)

26. 15-methyl-trans-hexa-dec-2-enoyl-ACPNAD+ oxidoreductase (A-specific) (EAR15M16x), EC 1.3.1.9
   15-methyl-trans-hexa-dec-2-enoyl-ACP + H+ + NADH → 15-methyl-hexa-decanoyl-ACP + NAD+  (cytoplasm)
   Genes: HMPREF9953_RS04850

27. 12-methyl-tridecanoyl-ACPmalonyl-[acyl-carrier-protein] C-acyltransferase (decarboxylating) (3OAS12M13), EC 2.3.1.41
   12-methyl-tridecanoyl-ACP + H+ + Malonyl-[acyl-carrier protein] → 14-methyl-3-oxo-pentadecanoyl-ACP + acyl carrier protein + CO2  (cytoplasm)
   Genes: HMPREF9953_RS06235 and unknown gene

28. 14-methyl-3-oxo-pentadecanoyl-ACPNADP+ oxidoreductase (3OAR14M15), EC 1.1.1.100
   14-methyl-3-oxo-pentadecanoyl-ACP + H+ + NADPH ⇌ 14-methyl-3-hydroxy-pentadecanoyl-ACP + NADP+  (cytoplasm)
   Genes: HMPREF9953_RS06245

29. 3-oxoacyl-[acyl-carrier-protein] synthase (n-C16:0) (3OAS160), EC 2.3.1.41
   H+ + Malonyl-[acyl-carrier protein] + Myristoyl-ACP (n-C14:0ACP) → 3-Oxohexadecanoyl-[acyl-carrier protein] + acyl carrier protein + CO2  (cytoplasm)
   Genes: (HMPREF9953_RS06235 and unknown gene) or HMPREF9953_RS02180

30. 3-oxoacyl-[acyl-carrier-protein] reductase (n-C16:0) (3OAR160), EC 1.1.1.100
   3-Oxohexadecanoyl-[acyl-carrier protein] + H+ + NADPH ⇌ R-3-hydroxypalmitoyl-[acyl-carrier protein] + NADP+  (cytoplasm)
   Genes: HMPREF9953_RS06245

31. 3-oxoacyl-[acyl-carrier-protein] synthase (n-C18:0) (3OAS180), EC 2.3.1.41
   H+ + Malonyl-[acyl-carrier protein] + Palmitoyl-ACP (n-C16:0ACP) → 3-Oxooctadecanoyl-[acyl-carrier protein] + acyl carrier protein + CO2  (cytoplasm)
   Genes: HMPREF9953_RS06235 and unknown gene

32. 3-oxoacyl-[acyl-carrier-protein] reductase (n-C18:0) (3OAR180), EC 1.1.1.100
   3-Oxooctadecanoyl-[acyl-carrier protein] + H+ + NADPH ⇌ (R)-3-Hydroxyoctadecanoyl-[acyl-carrier protein] + NADP+  (cytoplasm)
   Genes: HMPREF9953_RS06245

33. 2-methylpropionyl-ACPmalonyl-[acyl-carrier-protein] C-acyltransferase (decarboxylating) (3OAS2M3), EC 2.3.1.41
   2-methylpropionyl-ACP,isobutyryl-ACP + H+ + Malonyl-[acyl-carrier protein] → 4-methyl-3-oxo-pentanoyl-ACP + acyl carrier protein + CO2  (cytoplasm)
   Genes: unknown gene and HMPREF9953_RS06235

34. 4-methyl-3-oxo-pentanoyl-ACPNADP+ oxidoreductase (3OAR4M5), EC 1.1.1.100
   4-methyl-3-oxo-pentanoyl-ACP + H+ + NADPH ⇌ 4-methyl-3-hydroxy-pentanoyl-ACP + NADP+  (cytoplasm)
   Genes: HMPREF9953_RS06245

35. 3-methylbutanoyl-ACPmalonyl-[acyl-carrier-protein] C-acyltransferase (decarboxylating) (3OAS3M4), EC 2.3.1.41
   3-methylbutanoyl-ACP,isovaleryl-ACP + H+ + Malonyl-[acyl-carrier protein] → 5-methyl-3-oxo-hexanoyl-ACP + acyl carrier protein + CO2  (cytoplasm)
   Genes: unknown gene and HMPREF9953_RS06235

36. 5-methyl-3-oxo-hexanoyl-ACPNADP+ oxidoreductase (3OAR5M6), EC 1.1.1.100
   5-methyl-3-oxo-hexanoyl-ACP + H+ + NADPH ⇌ 5-methyl-3-hydroxy-hexanoyl-ACP + NADP+  (cytoplasm)
   Genes: HMPREF9953_RS06245

37. 5-methyl-3-hydroxy-hexanoyl-ACP hydro-lyase (3HAD5M6), EC 4.2.1.59
   5-methyl-3-hydroxy-hexanoyl-ACP → 5-methyl-trans-hex-2-enoyl-ACP + H2O  (cytoplasm)

38. 5-methyl-trans-hex-2-enoyl-ACPNAD+ oxidoreductase (A-specific) (EAR5M6x), EC 1.3.1.9
   5-methyl-trans-hex-2-enoyl-ACP + H+ + NADH → 5-methyl-hexanoyl-ACP + NAD+  (cytoplasm)
   Genes: HMPREF9953_RS04850

39. 5-methyl-hexanoyl-ACPmalonyl-[acyl-carrier-protein] C-acyltransferase (decarboxylating) (3OAS5M6), EC 2.3.1.41
   5-methyl-hexanoyl-ACP + H+ + Malonyl-[acyl-carrier protein] → 7-methyl-3-oxo-octanoyl-ACP + acyl carrier protein + CO2  (cytoplasm)
   Genes: HMPREF9953_RS06235 and unknown gene

40. 7-methyl-3-oxo-octanoyl-ACPNADP+ oxidoreductase (3OAR7M8), EC 1.1.1.100
   7-methyl-3-oxo-octanoyl-ACP + H+ + NADPH ⇌ 7-methyl-3-hydroxy-octanoyl-ACP + NADP+  (cytoplasm)
   Genes: HMPREF9953_RS06245

41. 7-methyl-3-hydroxy-octanoyl-ACP hydro-lyase (3HAD7M8), EC 4.2.1.59
   7-methyl-3-hydroxy-octanoyl-ACP → 7-methyl-trans-oct-2-enoyl-ACP + H2O  (cytoplasm)

42. 7-methyl-trans-oct-2-enoyl-ACPNAD+ oxidoreductase (A-specific) (EAR7M8x), EC 1.3.1.9
   7-methyl-trans-oct-2-enoyl-ACP + H+ + NADH → 7-methyl-octanoyl-ACP + NAD+  (cytoplasm)
   Genes: HMPREF9953_RS04850

43. 7-methyl-octanoyl-ACPmalonyl-[acyl-carrier-protein] C-acyltransferase (decarboxylating) (3OAS7M8), EC 2.3.1.41
   7-methyl-octanoyl-ACP + H+ + Malonyl-[acyl-carrier protein] → 9-methyl-3-oxo-decanoyl-ACP + acyl carrier protein + CO2  (cytoplasm)
   Genes: unknown gene and HMPREF9953_RS06235

44. 9-methyl-3-oxo-decanoyl-ACPNADP+ oxidoreductase (3OAR9M10), EC 1.1.1.100
   9-methyl-3-oxo-decanoyl-ACP + H+ + NADPH ⇌ 9-methyl-3-hydroxy-decanoyl-ACP + NADP+  (cytoplasm)
   Genes: HMPREF9953_RS06245

45. 9-methyl-3-hydroxy-decanoyl-ACP hydro-lyase (3HAD9M10), EC 4.2.1.59
   9-methyl-3-hydroxy-decanoyl-ACP → 9-methyl-trans-dec-2-enoyl-ACP + H2O  (cytoplasm)

46. 9-methyl-trans-dec-2-enoyl-ACPNAD+ oxidoreductase (A-specific) (EAR9M10x), EC 1.3.1.9
   9-methyl-trans-dec-2-enoyl-ACP + H+ + NADH → 9-methyl-decanoyl-ACP + NAD+  (cytoplasm)
   Genes: HMPREF9953_RS04850

47. 9-methyl-decanoyl-ACPmalonyl-[acyl-carrier-protein] C-acyltransferase (decarboxylating) (3OAS9M10), EC 2.3.1.41
   9-methyl-decanoyl-ACP + H+ + Malonyl-[acyl-carrier protein] → 11-methyl-3-oxo-dodecanoyl-ACP + acyl carrier protein + CO2  (cytoplasm)
   Genes: unknown gene and HMPREF9953_RS06235

48. 11-methyl-3-oxo-dodecanoyl-ACPNADP+ oxidoreductase (3OAR11M12), EC 1.1.1.100
   11-methyl-3-oxo-dodecanoyl-ACP + H+ + NADPH ⇌ 11-methyl-3-hydroxy-dodecanoyl-ACP + NADP+  (cytoplasm)
   Genes: HMPREF9953_RS06245

49. 11-methyl-3-hydroxy-dodecanoyl-ACP hydro-lyase (3HAD11M12), EC 4.2.1.59
   11-methyl-3-hydroxy-dodecanoyl-ACP → 11-methyl-trans-dodec-2-enoyl-ACP + H2O  (cytoplasm)

50. 11-methyl-trans-dodec-2-enoyl-ACPNAD+ oxidoreductase (A-specific) (EAR11M12x), EC 1.3.1.9
   11-methyl-trans-dodec-2-enoyl-ACP + H+ + NADH → 11-methyl-dodecanoyl-ACP + NAD+  (cytoplasm)
   Genes: HMPREF9953_RS04850

51. 4-methyl-3-oxo-hexanoyl-ACPmalonyl-[acyl-carrier-protein] C-acyltransferase (decarboxylating) (3OAS4M3O6), EC 2.3.1.41
   2-methylbutanoyl-ACP,2-methylbutyryl-ACP + H+ + Malonyl-[acyl-carrier protein] → 4-methyl-3-oxo-hexanoyl-ACP + acyl carrier protein + CO2  (cytoplasm)
   Genes: HMPREF9953_RS06235 and unknown gene

52. 4-methyl-3-oxo-hexanoyl-ACPNADP+ oxidoreductase (3OAR4M6), EC 1.1.1.100
   4-methyl-3-oxo-hexanoyl-ACP + H+ + NADPH ⇌ 4-methyl-3-hydroxy-hexanoyl-ACP + NADP+  (cytoplasm)
   Genes: HMPREF9953_RS06245

53. 4-methyl-3-hydroxy-hexanoyl-ACP hydro-lyase (3HAD4M6), EC 4.2.1.59
   4-methyl-3-hydroxy-hexanoyl-ACP → 4-methyl-trans-hex-2-enoyl-ACP + H2O  (cytoplasm)

54. 4-methyl-trans-hex-2-enoyl-ACPNAD+ oxidoreductase (A-specific) (EAR4M6x), EC 1.3.1.9
   4-methyl-trans-hex-2-enoyl-ACP + H+ + NADH → 4-methyl-hexanoyl-ACP + NAD+  (cytoplasm)
   Genes: HMPREF9953_RS04850

55. 4-methyl-hexanoyl-ACPmalonyl-[acyl-carrier-protein] C-acyltransferase (decarboxylating) (3OAS4M6), EC 2.3.1.41
   4-methyl-hexanoyl-ACP + H+ + Malonyl-[acyl-carrier protein] → 6-methyl-3-oxo-octanoyl-ACP + acyl carrier protein + CO2  (cytoplasm)
   Genes: unknown gene and HMPREF9953_RS06235

56. 6-methyl-3-oxo-octanoyl-ACPNADP+ oxidoreductase (3OAR6M8), EC 1.1.1.100
   6-methyl-3-oxo-octanoyl-ACP + H+ + NADPH ⇌ 6-methyl-3-hydroxy-octanoyl-ACP + NADP+  (cytoplasm)
   Genes: HMPREF9953_RS06245

57. 6-methyl-3-hydroxy-octanoyl-ACP hydro-lyase (3HAD6M8), EC 4.2.1.59
   6-methyl-3-hydroxy-octanoyl-ACP → 6-methyl-trans-oct-2-enoyl-ACP + H2O  (cytoplasm)

58. 6-methyl-trans-oct-2-enoyl-ACPNAD+ oxidoreductase (A-specific) (EAR6M8x), EC 1.3.1.9
   6-methyl-trans-oct-2-enoyl-ACP + H+ + NADH → 6-methyl-octanoyl-ACP + NAD+  (cytoplasm)
   Genes: HMPREF9953_RS04850

59. 6-methyl-octanoyl-ACPmalonyl-[acyl-carrier-protein] C-acyltransferase (decarboxylating) (3OAS6M8), EC 2.3.1.41
   6-methyl-octanoyl-ACP + H+ + Malonyl-[acyl-carrier protein] → 8-methyl-3-oxo-decanoyl-ACP + acyl carrier protein + CO2  (cytoplasm)
   Genes: HMPREF9953_RS06235 and unknown gene

60. 8-methyl-3-oxo-decanoyl-ACPNADP+ oxidoreductase (3OAR8M10), EC 1.1.1.100
   8-methyl-3-oxo-decanoyl-ACP + H+ + NADPH ⇌ 8-methyl-3-hydroxy-decanoyl-ACP + NADP+  (cytoplasm)
   Genes: HMPREF9953_RS06245

61. 8-methyl-3-hydroxy-decanoyl-ACP hydro-lyase (3HAD8M10), EC 4.2.1.59
   8-methyl-3-hydroxy-decanoyl-ACP → 8-methyl-trans-dec-2-enoyl-ACP + H2O  (cytoplasm)

62. 8-methyl-trans-dec-2-enoyl-ACPNAD+ oxidoreductase (A-specific) (EAR8M10x), EC 1.3.1.9
   8-methyl-trans-dec-2-enoyl-ACP + H+ + NADH → 8-methyl-decanoyl-ACP + NAD+  (cytoplasm)
   Genes: HMPREF9953_RS04850

63. 8-methyl-decanoyl-ACPmalonyl-[acyl-carrier-protein] C-acyltransferase (decarboxylating) (3OAS8M10), EC 2.3.1.41
   8-methyl-decanoyl-ACP + H+ + Malonyl-[acyl-carrier protein] → 10-methyl-3-oxo-dodecanoyl-ACP + acyl carrier protein + CO2  (cytoplasm)
   Genes: unknown gene and HMPREF9953_RS06235

64. 10-methyl-3-oxo-dodecanoyl-ACPNADP+ oxidoreductase (3OAR10M12), EC 1.1.1.100
   10-methyl-3-oxo-dodecanoyl-ACP + H+ + NADPH ⇌ 10-methyl-3-hydroxy-dodecanoyl-ACP + NADP+  (cytoplasm)
   Genes: HMPREF9953_RS06245

65. 10-methyl-3-hydroxy-dodecanoyl-ACP hydro-lyase (3HAD10M12), EC 4.2.1.59
   10-methyl-3-hydroxy-dodecanoyl-ACP → 10-methyl-trans-dodec-2-enoyl-ACP + H2O  (cytoplasm)

66. 10-methyl-trans-dodec-2-enoyl-ACPNAD+ oxidoreductase (A-specific) (EAR10M12x), EC 1.3.1.9
   10-methyl-trans-dodec-2-enoyl-ACP + H+ + NADH → 10-methyl-dodecanoyl-ACP + NAD+  (cytoplasm)
   Genes: HMPREF9953_RS04850

67. 4-methyl-pentanoyl-ACPmalonyl-[acyl-carrier-protein] C-acyltransferase (decarboxylating) (3OAS4M5), EC 2.3.1.41
   4-methyl-pentanoyl-ACP + H+ + Malonyl-[acyl-carrier protein] → 6-methyl-3-oxo-heptanoyl-ACP + acyl carrier protein + CO2  (cytoplasm)
   Genes: HMPREF9953_RS06235 and unknown gene

68. 6-methyl-3-oxo-heptanoyl-ACPNADP+ oxidoreductase (3OAR6M7), EC 1.1.1.100
   6-methyl-3-oxo-heptanoyl-ACP + H+ + NADPH ⇌ 6-methyl-3-hydroxy-heptanoyl-ACP + NADP+  (cytoplasm)
   Genes: HMPREF9953_RS06245

69. 3-oxoacyl-[acyl-carrier-protein] synthase (n-C6:0) (3OAS60), EC 2.3.1.41
   Butyryl-ACP (n-C4:0ACP) + H+ + Malonyl-[acyl-carrier protein] → 3-Oxohexanoyl-[acyl-carrier protein] + acyl carrier protein + CO2  (cytoplasm)
   Genes: (unknown gene and HMPREF9953_RS06235) or HMPREF9953_RS02180

70. 3-oxoacyl-[acyl-carrier-protein] reductase (n-C6:0) (3OAR60), EC 1.1.1.100
   3-Oxohexanoyl-[acyl-carrier protein] + H+ + NADPH ⇌ (R)-3-Hydroxyhexanoyl-[acyl-carrier protein] + NADP+  (cytoplasm)
   Genes: HMPREF9953_RS06245

71. 6-methyl-heptanoyl-ACPmalonyl-[acyl-carrier-protein] C-acyltransferase (decarboxylating) (3OAS6M7), EC 2.3.1.41
   6-methyl-heptanoyl-ACP + H+ + Malonyl-[acyl-carrier protein] → 8-methyl-3-oxo-nonanoyl-ACP + acyl carrier protein + CO2  (cytoplasm)
   Genes: unknown gene and HMPREF9953_RS06235

72. 8-methyl-3-oxo-nonanoyl-ACPNADP+ oxidoreductase (3OAR8M9), EC 1.1.1.100
   8-methyl-3-oxo-nonanoyl-ACP + H+ + NADPH ⇌ 8-methyl-3-hydroxy-nonanoyl-ACP + NADP+  (cytoplasm)
   Genes: HMPREF9953_RS06245

73. 3-oxoacyl-[acyl-carrier-protein] synthase (n-C8:0) (3OAS80), EC 2.3.1.41
   H+ + Hexanoyl-ACP (n-C6:0ACP) + Malonyl-[acyl-carrier protein] → 3-Oxooctanoyl-[acyl-carrier protein] + acyl carrier protein + CO2  (cytoplasm)
   Genes: (unknown gene and HMPREF9953_RS06235) or HMPREF9953_RS02180

74. 3-oxoacyl-[acyl-carrier-protein] reductase (n-C8:0) (3OAR80), EC 1.1.1.100
   3-Oxooctanoyl-[acyl-carrier protein] + H+ + NADPH ⇌ (R)-3-Hydroxyoctanoyl-[acyl-carrier protein] + NADP+  (cytoplasm)
   Genes: HMPREF9953_RS06245

75. 8-methyl-nonanoyl-ACPmalonyl-[acyl-carrier-protein] C-acyltransferase (decarboxylating) (3OAS8M9), EC 2.3.1.41
   8-methyl-nonanoyl-ACP + H+ + Malonyl-[acyl-carrier protein] → 10-methyl-3-oxo-undecanoyl-ACP + acyl carrier protein + CO2  (cytoplasm)
   Genes: unknown gene and HMPREF9953_RS06235

76. 10-methyl-3-oxo-undecanoyl-ACPNADP+ oxidoreductase (3OAR10M11), EC 1.1.1.100
   10-methyl-3-oxo-undecanoyl-ACP + H+ + NADPH ⇌ 10-methyl-3-hydroxy-undecanoyl-ACP + NADP+  (cytoplasm)
   Genes: HMPREF9953_RS06245

77. beta-ketoacyl-ACP synthase (KAS14), EC 2.3.1.41
   Acetyl-ACP + H+ + Malonyl-[acyl-carrier protein] → acyl carrier protein + Acetoacetyl-ACP + CO2  (cytoplasm)
   Genes: (HMPREF9953_RS06235 and unknown gene) or HMPREF9953_RS02180

78. 3-oxoacyl-[acyl-carrier-protein] reductase (n-C4:0) (3OAR40), EC 1.1.1.100
   Acetoacetyl-ACP + H+ + NADPH ⇌ (3R)-3-Hydroxyacyl-[acyl-carrier protein] + NADP+  (cytoplasm)
   Genes: HMPREF9953_RS06245

79. 10-methyl-trans-undec-2-enoyl-ACPNAD+ oxidoreductase (A-specific) (EAR10M11x), EC 1.3.1.9
   10-methyl-trans-undec-2-enoyl-ACP + H+ + NADH → 10-methyl-undecanoyl-ACP + NAD+  (cytoplasm)
   Genes: HMPREF9953_RS04850

80. enoyl-[acyl-carrier-protein] reductase (NADH) (n-C12:0) (EAR120x), EC 1.3.1.9
   H+ + NADH + trans-Dodec-2-enoyl-[acyl-carrier protein] → Dodecanoyl-ACP (n-C12:0ACP) + NAD+  (cytoplasm)
   Genes: HMPREF9953_RS04850

81. 12-methyl-trans-tridec-2-enoyl-ACPNAD+ oxidoreductase (A-specific) (EAR12M13x), EC 1.3.1.9
   12-methyl-trans-tridec-2-enoyl-ACP + H+ + NADH → 12-methyl-tridecanoyl-ACP + NAD+  (cytoplasm)
   Genes: HMPREF9953_RS04850

82. enoyl-[acyl-carrier-protein] reductase (NADH) (n-C14:0) (EAR140x), EC 1.3.1.9
   H+ + NADH + trans-Tetradec-2-enoyl-[acyl-carrier protein] → Myristoyl-ACP (n-C14:0ACP) + NAD+  (cytoplasm)
   Genes: HMPREF9953_RS04850

83. 14-methyl-trans-pentadec-2-enoyl-ACPNAD+ oxidoreductase (A-specific) (EAR14M15x), EC 1.3.1.9
   14-methyl-trans-pentadec-2-enoyl-ACP + H+ + NADH → 14-methyl-pentadecanoyl-ACP + NAD+  (cytoplasm)
   Genes: HMPREF9953_RS04850

84. enoyl-[acyl-carrier-protein] reductase (NADH) (n-C16:0) (EAR160x), EC 1.3.1.9
   H+ + NADH + trans-Hexadec-2-enoyl-[acyl-carrier protein] → NAD+ + Palmitoyl-ACP (n-C16:0ACP)  (cytoplasm)
   Genes: HMPREF9953_RS04850

85. enoyl-[acyl-carrier-protein] reductase (NADH) (n-C18:0) (EAR180x), EC 1.3.1.9
   H+ + NADH + trans-octadec-2-enoyl-[acyl-carrier protein] → NAD+ + Octadecanoyl-ACP (n-C18:0ACP)  (cytoplasm)
   Genes: HMPREF9953_RS04850

86. enoyl-[acyl-carrier-protein] reductase (NADH) (n-C4:0) (EAR40x), EC 1.3.1.9
   But-2-enoyl-[acyl-carrier protein] + H+ + NADH → Butyryl-ACP (n-C4:0ACP) + NAD+  (cytoplasm)
   Genes: HMPREF9953_RS04850

87. 4-methyl-trans-pent-2-enoyl-ACPNAD+ oxidoreductase (A-specific) (EAR4M5x), EC 1.3.1.9
   4-methyl-trans-pent-2-enoyl-ACP + H+ + NADH → 4-methyl-pentanoyl-ACP + NAD+  (cytoplasm)
   Genes: HMPREF9953_RS04850

88. enoyl-[acyl-carrier-protein] reductase (NADH) (n-C6:0) (EAR60x), EC 1.3.1.9
   H+ + NADH + trans-Hex-2-enoyl-[acyl-carrier protein] → Hexanoyl-ACP (n-C6:0ACP) + NAD+  (cytoplasm)
   Genes: HMPREF9953_RS04850

89. 6-methyl-trans-hept-2-enoyl-ACPNAD+ oxidoreductase (A-specific) (EAR6M7x), EC 1.3.1.9
   6-methyl-trans-hept-2-enoyl-ACP + H+ + NADH → 6-methyl-heptanoyl-ACP + NAD+  (cytoplasm)
   Genes: HMPREF9953_RS04850

90. enoyl-[acyl-carrier-protein] reductase (NADH) (n-C8:0) (EAR80x), EC 1.3.1.9
   H+ + NADH + trans-Oct-2-enoyl-[acyl-carrier protein] → NAD+ + Octanoyl-ACP (n-C8:0ACP)  (cytoplasm)
   Genes: HMPREF9953_RS04850

91. 8-methyl-trans-non-2-enoyl-ACPNAD+ oxidoreductase (A-specific) (EAR8M9x), EC 1.3.1.9
   8-methyl-trans-non-2-enoyl-ACP + H+ + NADH → 8-methyl-nonanoyl-ACP + NAD+  (cytoplasm)
   Genes: HMPREF9953_RS04850

92. Fatty-Acid- Coenzyme A Ligase (Tetradecanoate) (FACOAL140i), EC 6.2.1.3
   ATP + CoA + tetradecanoate (n-C14:0) → AMP + Diphosphate + Tetradecanoyl-CoA (n-C14:0CoA)  (cytoplasm)
   Genes: HMPREF9953_RS01110 or fadD [WP_005696209.1] or HMPREF9953_RS04955 or HMPREF9953_RS08540 or I6H57_RS01940 [WP_005695619.1]

93. C160 Fatty Acid Activation (FACOAL160i), EC 6.2.1.3
   ATP + CoA + Hexadecanoate (n-C16:0) → AMP + Palmitoyl-CoA (n-C16:0CoA) + Diphosphate  (cytoplasm)
   Genes: HMPREF9953_RS08540 or I6H57_RS01940 [WP_005695619.1] or HMPREF9953_RS01110 or fadD [WP_005696209.1] or HMPREF9953_RS04955

94. Fatty-Acid- Coenzyme A Ligase (Hexadecenoate) (FACOAL161)
   ATP + CoA + Hexadecenoate (n-C16:1) ⇌ AMP + Hexadecenoyl-CoA (n-C16:1CoA) + Diphosphate  (cytoplasm)
   Genes: HMPREF9953_RS08540 or I6H57_RS01940 [WP_005695619.1] or HMPREF9953_RS01110 or HMPREF9953_RS04955 or fadD [WP_005696209.1]

95. C180 Fatty Acid Activation (FACOAL180i), EC 6.2.1.3
   ATP + CoA + octadecanoate (n-C18:0) → AMP + Diphosphate + Stearoyl-CoA (n-C18:0CoA)  (cytoplasm)
   Genes: I6H57_RS01940 [WP_005695619.1] or HMPREF9953_RS08540 or HMPREF9953_RS04955 or fadD [WP_005696209.1] or HMPREF9953_RS01110

96. C181 Fatty Acid Activation (FACOAL181i), EC 6.2.1.3
   ATP + CoA + octadecenoate (n-C18:1) → AMP + Octadecenoyl-CoA (n-C18:1CoA) + Diphosphate  (cytoplasm)
   Genes: HMPREF9953_RS04955 or fadD [WP_005696209.1] or HMPREF9953_RS01110 or I6H57_RS01940 [WP_005695619.1] or HMPREF9953_RS08540

97. fatty-acid--CoA ligase (ANTEISO15) (FACOALAI15), EC 6.2.1.3
   ATP + CoA + Fatty acid (Anteiso-C15:0) ⇌ fa4coa,Anteiso-C15:0 CoA Anteisopentadecanoyl-CoA + AMP + Diphosphate  (cytoplasm)
   Genes: HMPREF9953_RS04955 or fadD [WP_005696209.1] or HMPREF9953_RS01110 or I6H57_RS01940 [WP_005695619.1] or HMPREF9953_RS08540

98. fatty-acid--CoA ligase (ANTEISO17) (FACOALAI17), EC 6.2.1.3
   ATP + CoA + Fatty acid (Anteiso-C17:0) ⇌ fa12coa,Anteiso-C17:0 CoA Anteisoheptadecanoyl-CoA + AMP + Diphosphate  (cytoplasm)
   Genes: HMPREF9953_RS01110 or fadD [WP_005696209.1] or HMPREF9953_RS04955 or HMPREF9953_RS08540 or I6H57_RS01940 [WP_005695619.1]

99. fatty-acid--CoA ligase (ISO14) (FACOALI14), EC 6.2.1.3
   ATP + CoA + Fatty acid (Iso-C14:0) ⇌ AMP + fa1coa,Iso-C14:0 CoA Isotetradecanoyl-CoA + Diphosphate  (cytoplasm)
   Genes: HMPREF9953_RS08540 or I6H57_RS01940 [WP_005695619.1] or HMPREF9953_RS01110 or fadD [WP_005696209.1] or HMPREF9953_RS04955

100. fatty-acid--CoA ligase (ISO15) (FACOALI15), EC 6.2.1.3
   ATP + CoA + Fatty acid (Iso-C15:0) ⇌ AMP + fa3coa,Iso-C15:0 CoA Isopentadecanoyl-CoA + Diphosphate  (cytoplasm)
   Genes: fadD [WP_005696209.1] or HMPREF9953_RS04955 or HMPREF9953_RS01110 or I6H57_RS01940 [WP_005695619.1] or HMPREF9953_RS08540

101. fatty-acid--CoA ligase (ISO16) (FACOALI16), EC 6.2.1.3
   ATP + CoA + Fatty acid (iso-C16:0) ⇌ AMP + fa6coa,Iso-C16:0 CoA Isohexadecanoyl-CoA + Diphosphate  (cytoplasm)
   Genes: I6H57_RS01940 [WP_005695619.1] or HMPREF9953_RS08540 or HMPREF9953_RS04955 or fadD [WP_005696209.1] or HMPREF9953_RS01110

102. fatty-acid--CoA ligase (ISO17) (FACOALI17), EC 6.2.1.3
   ATP + CoA + Fatty acid (Iso-C17:0) ⇌ AMP + fa11coa, Iso-C17:0 CoA Isoheptadecanoyl-CoA + Diphosphate  (cytoplasm)
   Genes: HMPREF9953_RS08540 or I6H57_RS01940 [WP_005695619.1] or HMPREF9953_RS01110 or fadD [WP_005696209.1] or HMPREF9953_RS04955

Genes: HMPREF9953_RS06245, HMPREF9953_RS06235, HMPREF9953_RS02180, HMPREF9953_RS04850, HMPREF9953_RS01110, fadD, HMPREF9953_RS04955, HMPREF9953_RS08540, I6H57_RS01940